Reactions with no subsystem in Lactiplantibacillus plantarum (part 1 of 2)
Subsystem of Lactobacillus plantarum strain CNW10 (Tjmoutinho/Lactobacillus), a genome-scale metabolic model of Lactiplantibacillus plantarum. It holds 289 reactions and 246 genes.

1. N-Acyl-L-aspartate amidohydrolase (rxn00390_c), EC 3.5.1.15
   H2O + N-Acyl-L-aspartate <=> L-Aspartate + Carboxylic acid  (cytosol)
   Genes: 1590_._202_._peg_._1073

2. aminopeptidase (rxn12637_c), EC 3.4.13.18
   H2O + gly-asp-L <=> Glycine + L-Aspartate  (cytosol)
   Genes: 1590_._202_._peg_._2186 or 1590_._202_._peg_._2924

3. Gly-Phe aminopeptidase (rxn12846_c), EC 3.4.11.2
   H2O + Gly-Phe <=> Glycine + L-Phenylalanine  (cytosol)
   Genes: 1590_._202_._peg_._2186 or 1590_._202_._peg_._2924

4. aminopeptidase (rxn12641_c), EC 3.4.13.18
   H2O + L-alanylglycine <=> Glycine + L-Alanine  (cytosol)
   Genes: 1590_._202_._peg_._2186 or 1590_._202_._peg_._2924

5. Gly-Try aminopeptidase (rxn12847_c), EC 3.4.11.2
   H2O + Gly-Tyr <=> Glycine + L-Tyrosine  (cytosol)
   Genes: 1590_._202_._peg_._2186 or 1590_._202_._peg_._2924

6. aminopeptidase (rxn12646_c), EC 3.4.13.18
   H2O + Gly-Gln <=> Glycine + L-Glutamine  (cytosol)
   Genes: 1590_._202_._peg_._2186 or 1590_._202_._peg_._2924

7. Gly-Cys aminopeptidase (rxn12844_c), EC 3.4.11.2
   H2O + Gly-Cys <=> Glycine + L-Cysteine  (cytosol)
   Genes: 1590_._202_._peg_._2186 or 1590_._202_._peg_._2924

8. methionyl aminopeptidase (rxn12634_c)
   H2O + gly-glu-L <=> L-Glutamate + Glycine  (cytosol)
   Genes: 1590_._202_._peg_._2186 or 1590_._202_._peg_._2924

9. 10-Formyltetrahydrofolate:L-glutamate ligase (ADP-forming) (rxn01210_c), EC 6.3.2.12, 6.3.2.17
   ATP + L-Glutamate + 10-Formyltetrahydrofolate => ADP + Phosphate + H+ + 10-Formyl-THF-L-glutamate  (cytosol)
   Genes: (1590_._202_._peg_._2403 or 1590_._202_._peg_._44) and (1590_._202_._peg_._2403 or 1590_._202_._peg_._44)

10. methionyl aminopeptidase (rxn12640_c)
   H2O + ala-L-glu-L <=> L-Glutamate + L-Alanine  (cytosol)
   Genes: 1590_._202_._peg_._2186 or 1590_._202_._peg_._2924

11. 4-Hydroxy-L-glutamate:2-oxoglutarate aminotransferase (rxn02339_c), EC 2.6.1.23
   2-Oxoglutarate + 4-Hydroxy-L-glutamate <=> L-Glutamate + 4-Hydroxy-2-oxoglutarate  (cytosol)
   Genes: 1590_._202_._peg_._221 or 1590_._202_._peg_._222 or 1590_._202_._peg_._2791 or 1590_._202_._peg_._368 or 1590_._202_._peg_._370 or 1590_._202_._peg_._984

12. ATP:L-glutamate 1-phosphotransferase (rxn00181_c), EC 2.7.2.13
   ATP + L-Glutamate + H+ <=> ADP + L-Glutamyl 1-phosphate  (cytosol)
   Genes: 1590_._202_._peg_._960

13. GramPositiveBiomass auto biomass (bio1)
   41.2914 ATP + 0.00793966 NAD + 0.00793966 NADP + 0.00793966 CoA + 0.00793966 FAD + 0.00793966 Pyridoxal phosphate + 0.00793966 S-Adenosyl-L-methionine + 0.261005 L-Glutamate + 0.00793966 Heme + 0.00793966 Mn2+ + 0.409331 Glycine + 0.00793966 Zn2+ + 0.267561 L-Alanine + 0.0424026 GTP + 0.323695 L-Lysine + 0.148326 L-Aspartate + 0.00793966 GSH + 0.00793966 Sulfate + 0.193398 L-Arginine + 0.0261242 CTP + 0.261005 L-Glutamine + 0.216753 L-Serine + 0.00793966 TPP + 0.00793966 Cu2+ + 0.113498 L-Methionine + 0.0282247 UTP + 0.00793966 Ca2+ + 0.0544956 L-Tryptophan + 0.176189 L-Phenylalanine + 41.257 H+ + 0.11104 L-Tyrosine + 0.056954 L-Cysteine + 0.00793966 Tetrahydrofolate + 0.00793966 Cl- + 0.34746 L-Leucine + 0.0149048 dATP + 0.00793966 Putrescine + 0.0819482 L-Histidine + 0.161028 L-Proline + 0.148326 L-Asparagine + 0.00793966 Co2+ + 0.307716 L-Valine + 0.186842 L-Threonine + 0.00793966 Calomide + 0.00793966 10-Formyltetrahydrofolate + 0.00793966 K+ + 0.00793966 Riboflavin + 0.0119701 dGTP + 0.00793966 Mg + 0.00793966 Spermidine + 0.270429 L-Isoleucine + 0.00793966 5-Methyltetrahydrofolate + 0.0119701 dCTP + 0.0149048 TTP + 0.00793966 Siroheme + 0.00180606 Bactoprenyl diphosphate + 0.00793966 Fe2+ + 0.00793966 fe3 + 0.00180606 tcam + 0.00793966 ACP + 0.00793966 2-Demethylmenaquinone 8 + 0.00793966 Menaquinone 8 + 0.00858713 phosphatidylethanolamine dioctadecanoyl + 0.00858713 Phosphatidylglycerol dioctadecanoyl + 0.00793966 Ubiquinone-8 + 0.00180606 Peptidoglycan polymer (n subunits) + 0.00180606 glycerol teichoic acid (n=45), linked, unsubstituted + 0.00180606 glycerol teichoic acid (n=45), linked, D-ala substituted + 0.00180606 glycerol teichoic acid (n=45), linked, glucose substituted + 0.00858713 Diisoheptadecanoylphosphatidylethanolamine + 0.00858713 Dianteisoheptadecanoylphosphatidylethanolamine + 0.00858713 Diisoheptadecanoylphosphatidylglycerol + 0.00858713 Dianteisoheptadecanoylphosphatidylglycerol + 0.00180606 Stearoyllipoteichoic acid (n=24), linked, unsubstituted + 0.00180606 Isoheptadecanoyllipoteichoic acid (n=24), linked, unsubstituted + 0.00180606 Anteisoheptadecanoyllipoteichoic acid (n=24), linked, unsubstituted + 0.00180606 Stearoyllipoteichoic acid (n=24), linked, glucose substituted + 0.00180606 Isoheptadecanoyllipoteichoic acid (n=24), linked, glucose substituted + 0.00180606 Anteisoheptadecanoyllipoteichoic acid (n=24), linked, glucose substituted + 0.00180606 Stearoyllipoteichoic acid (n=24), linked, N-acetyl-D-glucosamine + 0.00180606 Isoheptadecanoyllipoteichoic acid (n=24), linked, N-acetyl-D-glucosamine + 0.00180606 Anteisoheptadecanoyllipoteichoic acid (n=24), linked, N-acetyl-D-glucosamine + 0.00180606 Stearoyllipoteichoic acid (n=24), linked, D-alanine substituted + 0.00180606 Isoheptadecanoyllipoteichoic acid (n=24), linked, D-alanine substituted + 0.00180606 Anteisoheptadecanoyllipoteichoic acid (n=24), linked, D-alanine substituted + 0.00858713 Stearoylcardiolipin (B. subtilis) + 0.00858713 Isoheptadecanoylcardiolipin (B. subtilis) + 0.00858713 Anteisoheptadecanoylcardiolipin (B. subtilis) + Protein biosynthesis + DNA replication + RNA transcription => 45.354 H2O + 41.257 ADP + 41.2491 Phosphate + 0.184896 PPi + 0.00793966 Dimethylbenzimidazole + 0.00793966 Cobinamide + Biomass + 0.00793966 apo-ACP + 0.00722423 Peptidoglycan polymer (n-1 subunits)  (cytosol)

14. Teichoic acid (glucose substituted) export (rxn10195_c), EC 3.6.3.40
   Prenol-45n teichoic acid-glucose substituted + Peptidoglycan polymer (n-1 subunits) <=> H+ + Undecaprenylphosphate + glycerol teichoic acid (n=45), linked, glucose substituted  (cytosol)
   Genes: 1590_._202_._peg_._2102 and 1590_._202_._peg_._2103

15. Teichoic acid (unsubstituted) export (rxn10194_c), EC 3.6.3.40
   Prenol-45n teichoic acid + Peptidoglycan polymer (n-1 subunits) <=> H+ + Undecaprenylphosphate + glycerol teichoic acid (n=45), linked, unsubstituted  (cytosol)
   Genes: 1590_._202_._peg_._2102 and 1590_._202_._peg_._2103

16. Teichoic acid (D-alanine substituted) export (rxn10196_c), EC 3.6.3.40
   Prenol-45n teichoic acid-alanine substituted + Peptidoglycan polymer (n-1 subunits) <=> H+ + Undecaprenylphosphate + glycerol teichoic acid (n=45), linked, D-ala substituted  (cytosol)
   Genes: 1590_._202_._peg_._2102 and 1590_._202_._peg_._2103

17. Peptidoglycan subunit synthesis (rxn10199_c)
   Undecaprenyl-diphospho-N-acetylmuramoyl--N-acetylglucosamine-L-ala-D-glu-meso-2-6-diaminopimeloyl-D-ala-D-ala + Peptidoglycan polymer (n-1 subunits) <=> Bactoprenyl diphosphate + Peptidoglycan polymer (n subunits)  (cytosol)
   Genes: 1590_._202_._peg_._2780 or 1590_._202_._peg_._365

18. methionyl aminopeptidase (rxn12644_c)
   H2O + ala-L-Thr-L <=> L-Alanine + L-Threonine  (cytosol)
   Genes: 1590_._202_._peg_._2186 or 1590_._202_._peg_._2924

19. aminopeptidase (rxn12639_c), EC 3.4.13.18
   H2O + Ala-Gln <=> L-Alanine + L-Glutamine  (cytosol)
   Genes: 1590_._202_._peg_._2186 or 1590_._202_._peg_._2924

20. aminopeptidase (rxn12633_c), EC 3.4.13.18
   H2O + ala-L-asp-L <=> L-Alanine + L-Aspartate  (cytosol)
   Genes: 1590_._202_._peg_._2186 or 1590_._202_._peg_._2924

21. aminopeptidase (rxn12642_c), EC 3.4.13.18
   H2O + Ala-His <=> L-Alanine + L-Histidine  (cytosol)
   Genes: 1590_._202_._peg_._2186 or 1590_._202_._peg_._2924

22. methionyl aminopeptidase (rxn12636_c)
   H2O + H+ + met-L-ala-L <=> L-Alanine + L-Methionine  (cytosol)
   Genes: 1590_._202_._peg_._2186 or 1590_._202_._peg_._2924

23. aminopeptidase (rxn12635_c), EC 3.4.13.18
   H2O + Gly-Met <=> Glycine + L-Methionine  (cytosol)
   Genes: 1590_._202_._peg_._2186 or 1590_._202_._peg_._2924

24. Gly-Leu aminopeptidase (rxn12845_c), EC 3.4.11.2
   H2O + Gly-Leu <=> Glycine + L-Leucine  (cytosol)
   Genes: 1590_._202_._peg_._2186 or 1590_._202_._peg_._2924

25. Glycodeoxycholate amidohydrolase (rxn03094_c), EC 3.5.1.24
   H2O + Glycodeoxycholate <=> Glycine + Deoxycholate  (cytosol)
   Genes: 1590_._202_._peg_._1443

26. methionyl aminopeptidase (rxn12645_c)
   H2O + gly-asn-L <=> Glycine + L-Asparagine  (cytosol)
   Genes: 1590_._202_._peg_._2186 or 1590_._202_._peg_._2924

27. Taurodeoxycholate amidohydrolase (rxn03095_c), EC 3.5.1.24
   H2O + Taurodeoxycholate <=> Taurine + Deoxycholate  (cytosol)
   Genes: 1590_._202_._peg_._1443

28. L-Histidinol:NAD+ oxidoreductase (rxn00859_c), EC 1.1.1.23
   H2O + 2 NAD + L-Histidinol <=> 2 NADH + 3 H+ + L-Histidine  (cytosol)
   Genes: 1590_._202_._peg_._2270

29. thiazole phosphate synthesis (rxn09310_c)
   ATP + L-Tyrosine + L-Cysteine + 1-deoxy-D-xylulose5-phosphate => H2O + CO2 + PPi + AMP + L-Alanine + 2 H+ + 4-Methyl-5--2-phosphoethyl-thiazole + 4-Hydroxy-benzylalcohol  (cytosol)
   Genes: 1590_._202_._peg_._1194

30. O-Succinyl-L-homoserine succinate-lyase (adding cysteine) (rxn01816_c), EC 2.5.1.48
   Succinate + H+ + Cystathionine <=> L-Cysteine + O-Succinyl-L-homoserine  (cytosol)
   Genes: 1590_._202_._peg_._260

31. O-Acylcarnitine acylhydrolase (rxn06062_c), EC 3.1.1.28
   H2O + O-Acylcarnitine <=> Carboxylic acid + H+ + Carnitine  (cytosol)
   Genes: 1590_._202_._peg_._1163

32. rxn07056 (rxn07056_c), EC 3.5.1.1, 3.5.1.12, 3.5.1.19
   H2O + Amide <=> NH3 + Carboxylic acid  (cytosol)
   Genes: 1590_._202_._peg_._2000 or 1590_._202_._peg_._2259 or 1590_._202_._peg_._3092 or 1590_._202_._peg_._685

33. palmitoyl-lipoteichoic acid synthesis (n=24), linked, glucose substituted (rxn10298_c), EC 2.4.1.52
   24 UDP-glucose + Palmitoyllipoteichoic acid (n=24), linked, unsubstituted <=> 24 UDP + Palmitoyllipoteichoic acid (n=24), linked, glucose substituted  (cytosol)
   Genes: 1590_._202_._peg_._1088 or 1590_._202_._peg_._443 or 1590_._202_._peg_._444 or 1590_._202_._peg_._445

34. [Acyl-carrier-protein] acetyltransferase (rxn05457_c)
   CoA + Myristoyl-ACP <=> Myristoyl-CoA + ACP  (cytosol)
   Genes: 1590_._202_._peg_._2855

35. stearyl-ACP:[acyl-carrier-protein] transferase (rxn05459_c), EC 2.3.1.3
   CoA + H+ + Octodecanoyl-ACP <=> strcoa + ACP  (cytosol)
   Genes: 1590_._202_._peg_._2855

36. 13-methyl-tetra-decanoyl-ACP:[acyl-carrier-protein] transferase (rxn05453_c), EC 2.3.1.0
   CoA + 2 H+ + 13-methyl-tetra-decanoyl-ACP <=> fa3coa + ACP  (cytosol)
   Genes: 1590_._202_._peg_._2855

37. 2-methylbutanoyl-CoA:[acyl-carrier-protein] transferase (rxn05358_c), EC 2.3.1.0
   2-Methylbutyryl-CoA + ACP <=> CoA + H+ + 2-methylbutyryl-ACP  (cytosol)
   Genes: 1590_._202_._peg_._2855

38. 4-methyl-3-oxo-hexanoyl-ACP:malonyl-[acyl-carrier-protein] C-acyltransferase (decarboxylating) (rxn05359_c), EC 2.3.1.0
   Malonyl-acyl-carrierprotein- + 2-methylbutyryl-ACP => CO2 + ACP + 4-methyl-3-oxo-hexanoyl-ACP  (cytosol)
   Genes: (1590_._202_._peg_._2857 or 1590_._202_._peg_._541) and 1590_._202_._peg_._2853

39. 2-methylpropionyl-CoA:[acyl-carrier-protein] transferase (rxn05408_c), EC 2.3.1.0
   Isobutyryl-CoA + ACP <=> CoA + H+ + isobutyryl-ACP  (cytosol)
   Genes: 1590_._202_._peg_._2855

40. 2-methylpropionyl-ACP:malonyl-[acyl-carrier-protein] C-acyltransferase (decarboxylating) (rxn05409_c), EC 2.3.1.0
   Malonyl-acyl-carrierprotein- + isobutyryl-ACP => CO2 + ACP + 4-methyl-3-oxo-pentanoyl-ACP  (cytosol)
   Genes: (1590_._202_._peg_._2857 or 1590_._202_._peg_._541) and 1590_._202_._peg_._2853

41. 14-methyl-hexa-decanoyl-ACP:[acyl-carrier-protein] transferase (rxn05452_c), EC 2.3.1.0
   CoA + 2 H+ + 14-methyl-hexa-decanoyl-ACP <=> fa12coa + ACP  (cytosol)
   Genes: 1590_._202_._peg_._2855

42. anteisoheptadecanoyl-1-acylglycerol-3-phosphate O-acyltransferase (rxn10215_c), EC 2.3.1.51
   fa12coa + 1-anteisoheptadecanoyl-sn-glycerol 3-phosphate => CoA + H+ + 1,2-dianteisoheptadecanoyl-sn-glycerol 3-phosphate  (cytosol)

43. anteisoheptadecanoyl-phosphatidate cytidylyltransferase (rxn10221_c), EC 2.7.7.41
   CTP + 1,2-dianteisoheptadecanoyl-sn-glycerol 3-phosphate <=> PPi + H+ + CDP-1,2-dianteisoheptadecanoylglycerol  (cytosol)
   Genes: 1590_._202_._peg_._1487

44. anteisoheptadecanoyl-CDPdiacylglycerol:sn-glycerol-3-phosphate 3-phosphatidyltransferase (rxn10260_c), EC 2.7.8.5
   Glycerol-3-phosphate + CDP-1,2-dianteisoheptadecanoylglycerol <=> CMP + Dianteisoheptadecanoylphosphatidylglycerophosphate  (cytosol)
   Genes: 1590_._202_._peg_._1129

45. anteisoheptadecanoyl-Phosphatidylglycerophosphate phosphohydrolase (rxn10266_c), EC 3.1.3.27
   H2O + Dianteisoheptadecanoylphosphatidylglycerophosphate => Phosphate + H+ + Dianteisoheptadecanoylphosphatidylglycerol  (cytosol)

46. anteisoheptadecanoyl-cardiolipin synthase (rxn10338_c)
   2 Dianteisoheptadecanoylphosphatidylglycerol => Glycerol + Anteisoheptadecanoylcardiolipin (B. subtilis)  (cytosol)

47. Glycerophosphodiester phosphodiesterase (Glycerophosphoglycerol) (rxn08669_c), EC 3.1.4.46
   H2O + Glycerophosphoglycerol <=> H+ + Glycerol-3-phosphate + Glycerol  (cytosol)
   Genes: 1590_._202_._peg_._2251 or 1590_._202_._peg_._2939 or 1590_._202_._peg_._429

48. isopentadecanoyl-CDPdiacylglycerol:sn-glycerol-3-phosphate 3-phosphatidyltransferase (rxn10262_c), EC 2.7.8.5
   Glycerol-3-phosphate + CDP-1,2-diisopentadecanoylglycerol <=> CMP + Diisopentadecanoylphosphatidylglycerophosphate  (cytosol)
   Genes: 1590_._202_._peg_._1129

49. anteisopentadecanoyl-CDPdiacylglycerol:sn-glycerol-3-phosphate 3-phosphatidyltransferase (rxn10263_c), EC 2.7.8.5
   Glycerol-3-phosphate + CDP-1,2-dianteisopentadecanoylglycerol <=> CMP + Dianteisopentadecanoylphosphatidylglycerophosphate  (cytosol)
   Genes: 1590_._202_._peg_._1129

50. Phosphatidylglycerol synthase (n-C16:0) (rxn09111_c), EC 2.7.8.5
   Glycerol-3-phosphate + CDP-1,2-dihexadecanoylglycerol <=> CMP + Phosphatidylglycerophosphate dihexadecanoyl  (cytosol)
   Genes: 1590_._202_._peg_._1129

51. Phosphatidylglycerol synthase (n-C18:1) (rxn09114_c), EC 2.7.8.5
   Glycerol-3-phosphate + CDP-1,2-dioctadec-11-enoylglycerol <=> CMP + Phosphatidylglycerophosphate dioctadec-11-enoyl  (cytosol)
   Genes: 1590_._202_._peg_._1129

52. isohexadecanoyl-CDPdiacylglycerol:sn-glycerol-3-phosphate 3-phosphatidyltransferase (rxn10264_c), EC 2.7.8.5
   Glycerol-3-phosphate + CDP-1,2-diisohexadecanoylglycerol <=> CMP + Diisohexadecanoylphosphatidylglycerophosphate  (cytosol)
   Genes: 1590_._202_._peg_._1129

53. Phosphatidylglycerol synthase (n-C18:0) (rxn09113_c), EC 2.7.8.5
   Glycerol-3-phosphate + CDP-1,2-dioctadecanoylglycerol <=> CMP + Phosphatidylglycerophosphate dioctadecanoyl  (cytosol)
   Genes: 1590_._202_._peg_._1129

54. Phosphatidylglycerol synthase (n-C14:1) (rxn09110_c), EC 2.7.8.5
   Glycerol-3-phosphate + CDP-1,2-ditetradec-7-enoylglycerol <=> CMP + Phosphatidylglycerophosphate ditetradec-7-enoyl  (cytosol)
   Genes: 1590_._202_._peg_._1129

55. Phosphatidylglycerol synthase (n-C14:0) (rxn09109_c), EC 2.7.8.5
   Glycerol-3-phosphate + CDP-1,2-ditetradecanoylglycerol <=> CMP + Phosphatidylglycerophosphate ditetradecanoyl  (cytosol)
   Genes: 1590_._202_._peg_._1129

56. isoheptadecanoyl-CDPdiacylglycerol:sn-glycerol-3-phosphate 3-phosphatidyltransferase (rxn10259_c), EC 2.7.8.5
   Glycerol-3-phosphate + CDP-1,2-diisoheptadecanoylglycerol <=> CMP + Diisoheptadecanoylphosphatidylglycerophosphate  (cytosol)
   Genes: 1590_._202_._peg_._1129

57. isoheptadecanoyl-Phosphatidylglycerophosphate phosphohydrolase (rxn10265_c), EC 3.1.3.27
   H2O + Diisoheptadecanoylphosphatidylglycerophosphate => Phosphate + H+ + Diisoheptadecanoylphosphatidylglycerol  (cytosol)

58. isoheptadecanoyl-cardiolipin synthase (rxn10337_c)
   2 Diisoheptadecanoylphosphatidylglycerol => Glycerol + Isoheptadecanoylcardiolipin (B. subtilis)  (cytosol)

59. isotetradecanoyl-CDPdiacylglycerol:sn-glycerol-3-phosphate 3-phosphatidyltransferase (rxn10261_c), EC 2.7.8.5
   Glycerol-3-phosphate + CDP-1,2-diisotetradecanoylglycerol <=> CMP + Diisotetradecanoylphosphatidylglycerophosphate  (cytosol)
   Genes: 1590_._202_._peg_._1129

60. Phosphatidylglycerol synthase (n-C12:0) (rxn09108_c), EC 2.7.8.5
   Glycerol-3-phosphate + CDP-1,2-didodecanoylglycerol <=> CMP + Phosphatidylglycerophosphate didodecanoyl  (cytosol)
   Genes: 1590_._202_._peg_._1129

61. Phosphatidylglycerol synthase (n-C16:1) (rxn09112_c), EC 2.7.8.5
   Glycerol-3-phosphate + CDP-1,2-dihexadec-9-enoylglycerol <=> CMP + Phosphatidylglycerophosphate dihexadec-9-enoyl  (cytosol)
   Genes: 1590_._202_._peg_._1129

62. isoheptadecanoyl-glycerol-3-phosphate O-acyltransferase (rxn10205_c), EC 2.3.1.15
   Glycerol-3-phosphate + fa11coa => CoA + 1-isoheptadecanoyl-sn-glycerol 3-phosphate  (cytosol)

63. isoheptadecanoyl-1-acylglycerol-3-phosphate O-acyltransferase (rxn10214_c), EC 2.3.1.51
   fa11coa + 1-isoheptadecanoyl-sn-glycerol 3-phosphate => CoA + H+ + 1,2-diisoheptadecanoyl-sn-glycerol 3-phosphate  (cytosol)

64. isoheptadecanoyl-phosphatidate cytidylyltransferase (rxn10220_c), EC 2.7.7.41
   CTP + 1,2-diisoheptadecanoyl-sn-glycerol 3-phosphate <=> PPi + H+ + CDP-1,2-diisoheptadecanoylglycerol  (cytosol)
   Genes: 1590_._202_._peg_._1487

65. isoheptadecanoyl-CDPdiacylglycerol-serine O-phosphatidyltransferase (rxn10226_c), EC 2.7.8.8
   L-Serine + CDP-1,2-diisoheptadecanoylglycerol => CMP + 2 H+ + Diisoheptadecanoylphosphatidylserine  (cytosol)

66. isoheptadecanoyl-phosphatidylserine decarboxylase (rxn10232_c), EC 4.1.1.65
   2 H+ + Diisoheptadecanoylphosphatidylserine => CO2 + Diisoheptadecanoylphosphatidylethanolamine  (cytosol)

67. isoheptadecanoyl-phosphatidic acid phosphatase (rxn10238_c), EC 3.1.3.4
   H2O + 1,2-diisoheptadecanoyl-sn-glycerol 3-phosphate => Phosphate + H+ + 1,2-Diisoheptadecanoyl-sn-glycerol  (cytosol)

68. isoheptadecanoyl-UDP-glucosyltransferase (monoglucosyl) (rxn10283_c)
   UDP-glucose + 1,2-Diisoheptadecanoyl-sn-glycerol => UDP + Monoglucosyl-1,2 diisoheptadecanoylglycerol  (cytosol)

69. isoheptadecanoyl-UDP-glucosyltransferase (diglucosyl) (rxn10274_c)
   UDP-glucose + Monoglucosyl-1,2 diisoheptadecanoylglycerol => UDP + Diglucosyl-1,2 diisoheptadecanoylglycerol  (cytosol)

70. isoheptadecanoyl-lipoteichoic acid synthesis (n=24), linked, unsubstituted (rxn10292_c), EC 2.7.8.12
   24 CDPglycerol + Diglucosyl-1,2 diisoheptadecanoylglycerol => 24 CMP + 24 H+ + Isoheptadecanoyllipoteichoic acid (n=24), linked, unsubstituted  (cytosol)

71. isoheptadecanoyl-lipoteichoic acid synthesis (n=24), linked, glucose substituted (rxn10301_c), EC 2.4.1.52
   24 UDP-glucose + Isoheptadecanoyllipoteichoic acid (n=24), linked, unsubstituted <=> 24 UDP + Isoheptadecanoyllipoteichoic acid (n=24), linked, glucose substituted  (cytosol)
   Genes: 1590_._202_._peg_._1088 or 1590_._202_._peg_._443 or 1590_._202_._peg_._444 or 1590_._202_._peg_._445

72. isoheptadecanoyl-lipoteichoic acid synthesis (n=24), unlinked, D-alanine substituted (rxn10319_c)
   24 ATP + 24 D-Alanine + Isoheptadecanoyllipoteichoic acid (n=24), linked, unsubstituted => 24 PPi + 24 AMP + 48 H+ + Isoheptadecanoyllipoteichoic acid (n=24), linked, D-alanine substituted  (cytosol)
   Genes: 1590_._202_._peg_._1458

73. isoheptadecanoyl-lipoteichoic acid synthesis (n=24), linked, N-acetylglucosamine substituted (rxn10310_c), EC 2.7.8.-
   24 UDP-N-acetylglucosamine + Isoheptadecanoyllipoteichoic acid (n=24), linked, unsubstituted => 24 UDP + Isoheptadecanoyllipoteichoic acid (n=24), linked, N-acetyl-D-glucosamine  (cytosol)

74. anteisoheptadecanoyl-glycerol-3-phosphate O-acyltransferase (rxn10206_c), EC 2.3.1.15
   Glycerol-3-phosphate + fa12coa => CoA + 1-anteisoheptadecanoyl-sn-glycerol 3-phosphate  (cytosol)

75. Lysophospholipase L2 (2-acylglycerophosphotidate, n-C18:0) (rxn08822_c), EC 3.1.1.5
   2 H+ + Glycerol-3-phosphate + ocdca => H2O + 2-octadecanoyl-sn-glycerol 3-phosphate  (cytosol)

76. Phospholipase A1 (phosphatidate, n-C18:0) (periplasm) (rxn09128_c), EC 3.1.1.32
   H+ + ocdca + 2-octadecanoyl-sn-glycerol 3-phosphate => H2O + 1,2-dioctadecanoyl-sn-glycerol 3-phosphate  (cytosol)

77. CDP-diacylglycerol synthetase (n-C18:0) (rxn08311_c), EC 2.7.7.41
   CTP + 1,2-dioctadecanoyl-sn-glycerol 3-phosphate <=> PPi + H+ + CDP-1,2-dioctadecanoylglycerol  (cytosol)
   Genes: 1590_._202_._peg_._1487

78. Phosphatidate phosphatase (n-C18:0) (rxn09067_c), EC 3.1.3.4
   H2O + 1,2-dioctadecanoyl-sn-glycerol 3-phosphate => Phosphate + H+ + 1,2-Diacyl-sn-glycerol dioctadecanoyl  (cytosol)

79. stearoyl-UDP-glucosyltransferase (monoglucosyl) (rxn10282_c)
   UDP-glucose + 1,2-Diacyl-sn-glycerol dioctadecanoyl => UDP + Monoglucosyl-1,2 distearoylglycerol  (cytosol)

80. stearoyl-UDP-glucosyltransferase (diglucosyl) (rxn10273_c)
   UDP-glucose + Monoglucosyl-1,2 distearoylglycerol => UDP + Diglucosyl-1,2 distearoylglycerol  (cytosol)

81. stearoyl-lipoteichoic acid synthesis (n=24), linked, unsubstituted (rxn10291_c), EC 2.7.8.12
   24 CDPglycerol + Diglucosyl-1,2 distearoylglycerol => 24 CMP + 24 H+ + Stearoyllipoteichoic acid (n=24), linked, unsubstituted  (cytosol)

82. stearoyl-lipoteichoic acid synthesis (n=24), linked, glucose substituted (rxn10300_c), EC 2.4.1.52
   24 UDP-glucose + Stearoyllipoteichoic acid (n=24), linked, unsubstituted <=> 24 UDP + Stearoyllipoteichoic acid (n=24), linked, glucose substituted  (cytosol)
   Genes: 1590_._202_._peg_._1088 or 1590_._202_._peg_._443 or 1590_._202_._peg_._444 or 1590_._202_._peg_._445

83. stearoyl-lipoteichoic acid synthesis (n=24), unlinked, D-alanine substituted (rxn10318_c)
   24 ATP + 24 D-Alanine + Stearoyllipoteichoic acid (n=24), linked, unsubstituted => 24 PPi + 24 AMP + 48 H+ + Stearoyllipoteichoic acid (n=24), linked, D-alanine substituted  (cytosol)
   Genes: 1590_._202_._peg_._1458

84. stearoyl-lipoteichoic acid synthesis (n=24), linked, N-acetylglucosamine substituted (rxn10309_c), EC 2.7.8.-
   24 UDP-N-acetylglucosamine + Stearoyllipoteichoic acid (n=24), linked, unsubstituted => 24 UDP + Stearoyllipoteichoic acid (n=24), linked, N-acetyl-D-glucosamine  (cytosol)

85. anteisoheptadecanoyl-CDPdiacylglycerol-serine O-phosphatidyltransferase (rxn10227_c), EC 2.7.8.8
   L-Serine + CDP-1,2-dianteisoheptadecanoylglycerol => CMP + 2 H+ + Dianteisoheptadecanoylphosphatidylserine  (cytosol)

86. anteisoheptadecanoyl-phosphatidylserine decarboxylase (rxn10233_c), EC 4.1.1.65
   2 H+ + Dianteisoheptadecanoylphosphatidylserine => CO2 + Dianteisoheptadecanoylphosphatidylethanolamine  (cytosol)

87. anteisoheptadecanoyl-phosphatidic acid phosphatase (rxn10239_c), EC 3.1.3.4
   H2O + 1,2-dianteisoheptadecanoyl-sn-glycerol 3-phosphate => Phosphate + H+ + 1,2-Dianteisoheptadecanoyl-sn-glycerol  (cytosol)

88. anteisoheptadecanoyl-UDP-glucosyltransferase (monoglucosyl) (rxn10284_c)
   UDP-glucose + 1,2-Dianteisoheptadecanoyl-sn-glycerol => UDP + Monoglucosyl-1,2 dianteisoheptadecanoylglycerol  (cytosol)

89. anteisoheptadecanoyl-UDP-glucosyltransferase (diglucosyl) (rxn10275_c)
   UDP-glucose + Monoglucosyl-1,2 dianteisoheptadecanoylglycerol => UDP + Diglucosyl-1,2 dianteisoheptadecanoylglycerol  (cytosol)

90. anteisoheptadecanoyl-lipoteichoic acid synthesis (n=24), linked, unsubstituted (rxn10293_c), EC 2.7.8.12
   24 CDPglycerol + Diglucosyl-1,2 dianteisoheptadecanoylglycerol => 24 CMP + 24 H+ + Anteisoheptadecanoyllipoteichoic acid (n=24), linked, unsubstituted  (cytosol)

91. anteisoheptadecanoyl-lipoteichoic acid synthesis (n=24), linked, glucose substituted (rxn10302_c), EC 2.4.1.52
   24 UDP-glucose + Anteisoheptadecanoyllipoteichoic acid (n=24), linked, unsubstituted <=> 24 UDP + Anteisoheptadecanoyllipoteichoic acid (n=24), linked, glucose substituted  (cytosol)
   Genes: 1590_._202_._peg_._1088 or 1590_._202_._peg_._443 or 1590_._202_._peg_._444 or 1590_._202_._peg_._445

92. anteisoheptadecanoyl-lipoteichoic acid synthesis (n=24), unlinked, D-alanine substituted (rxn10320_c)
   24 ATP + 24 D-Alanine + Anteisoheptadecanoyllipoteichoic acid (n=24), linked, unsubstituted => 24 PPi + 24 AMP + 48 H+ + Anteisoheptadecanoyllipoteichoic acid (n=24), linked, D-alanine substituted  (cytosol)
   Genes: 1590_._202_._peg_._1458

93. anteisoheptadecanoyl-lipoteichoic acid synthesis (n=24), linked, N-acetylglucosamine substituted (rxn10311_c), EC 2.7.8.-
   24 UDP-N-acetylglucosamine + Anteisoheptadecanoyllipoteichoic acid (n=24), linked, unsubstituted => 24 UDP + Anteisoheptadecanoyllipoteichoic acid (n=24), linked, N-acetyl-D-glucosamine  (cytosol)

94. 12-methyl-tetra-decanoyl-ACP:[acyl-carrier-protein] transferase (rxn05451_c), EC 2.3.1.0
   CoA + 2 H+ + 12-methyl-tetra-decanoyl-ACP <=> fa4coa + ACP  (cytosol)
   Genes: 1590_._202_._peg_._2855

95. 12-methyl-tridecanoyl-ACP:[acyl-carrier-protein] transferase (rxn05455_c), EC 2.3.1.0
   CoA + 2 H+ + 12-methyl-tridecanoyl-ACP <=> fa1coa + ACP  (cytosol)
   Genes: 1590_._202_._peg_._2855

96. 15-methyl-hexa-decanoyl-ACP:[acyl-carrier-protein] transferase (rxn05454_c), EC 2.3.1.0
   CoA + 2 H+ + 15-methyl-hexa-decanoyl-ACP <=> fa11coa + ACP  (cytosol)
   Genes: 1590_._202_._peg_._2855

97. 14-methyl-pentadecanoyl-ACP:[acyl-carrier-protein] transferase (rxn05456_c), EC 2.3.1.0
   CoA + 2 H+ + 14-methyl-pentadecanoyl-ACP <=> fa6coa + ACP  (cytosol)
   Genes: 1590_._202_._peg_._2855

98. 3-methylbutanoyl-CoA:[acyl-carrier-protein] transferase (rxn05383_c), EC 2.3.1.0
   Isovaleryl-CoA + ACP <=> CoA + H+ + isovaleryl-ACP  (cytosol)
   Genes: 1590_._202_._peg_._2855

99. 3-methylbutanoyl-ACP:malonyl-[acyl-carrier-protein] C-acyltransferase (decarboxylating) (rxn05384_c), EC 2.3.1.0
   Malonyl-acyl-carrierprotein- + isovaleryl-ACP => CO2 + ACP + 5-methyl-3-oxo-hexanoyl-ACP  (cytosol)
   Genes: (1590_._202_._peg_._2857 or 1590_._202_._peg_._541) and 1590_._202_._peg_._2853

100. 5-methyl-3-oxo-hexanoyl-ACP:NADP+ oxidoreductase (rxn05385_c), EC 1.1.1.0
   NADPH + H+ + 5-methyl-3-oxo-hexanoyl-ACP => NADP + 5-methyl-3-hydroxy-hexanoyl-ACP  (cytosol)

101. 5-methyl-3-hydroxy-hexanoyl-ACP hydro-lyase (rxn05386_c), EC 4.2.1.0
   5-methyl-3-hydroxy-hexanoyl-ACP => H2O + 5-methyl-trans-hex-2-enoyl-ACP  (cytosol)

102. 5-methyl-trans-hex-2-enoyl-ACP:NAD+ oxidoreductase (A-specific) (rxn05439_c), EC 1.3.1.0
   NADH + H+ + 5-methyl-trans-hex-2-enoyl-ACP => NAD + 5-methyl-hexanoyl-ACP  (cytosol)
   Genes: 1590_._202_._peg_._2847

103. 5-methyl-hexanoyl-ACP:malonyl-[acyl-carrier-protein] C-acyltransferase (decarboxylating) (rxn05388_c), EC 2.3.1.0
   Malonyl-acyl-carrierprotein- + 5-methyl-hexanoyl-ACP => CO2 + ACP + 7-methyl-3-oxo-octanoyl-ACP  (cytosol)
   Genes: (1590_._202_._peg_._2857 or 1590_._202_._peg_._541) and 1590_._202_._peg_._2853

104. 7-methyl-3-oxo-octanoyl-ACP:NADP+ oxidoreductase (rxn05389_c), EC 1.1.1.0
   NADPH + H+ + 7-methyl-3-oxo-octanoyl-ACP => NADP + 7-methyl-3-hydroxy-octanoyl-ACP  (cytosol)

105. 7-methyl-3-hydroxy-octanoyl-ACP hydro-lyase (rxn05390_c), EC 4.2.1.0
   7-methyl-3-hydroxy-octanoyl-ACP => H2O + 7-methyl-trans-oct-2-enoyl-ACP  (cytosol)

106. 7-methyl-trans-oct-2-enoyl-ACP:NAD+ oxidoreductase (A-specific) (rxn05440_c), EC 1.3.1.0
   NADH + H+ + 7-methyl-trans-oct-2-enoyl-ACP => NAD + 7-methyl-octanoyl-ACP  (cytosol)
   Genes: 1590_._202_._peg_._2847

107. 7-methyl-octanoyl-ACP:malonyl-[acyl-carrier-protein] C-acyltransferase (decarboxylating) (rxn05392_c), EC 2.3.1.0
   Malonyl-acyl-carrierprotein- + 7-methyl-octanoyl-ACP => CO2 + ACP + 9-methyl-3-oxo-decanoyl-ACP  (cytosol)
   Genes: (1590_._202_._peg_._2857 or 1590_._202_._peg_._541) and 1590_._202_._peg_._2853

108. 9-methyl-3-oxo-decanoyl-ACP:NADP+ oxidoreductase (rxn05393_c), EC 1.1.1.0
   NADPH + H+ + 9-methyl-3-oxo-decanoyl-ACP => NADP + 9-methyl-3-hydroxy-decanoyl-ACP  (cytosol)

109. 9-methyl-3-hydroxy-decanoyl-ACP hydro-lyase (rxn05394_c), EC 4.2.1.0
   9-methyl-3-hydroxy-decanoyl-ACP => H2O + 9-methyl-trans-dec-2-enoyl-ACP  (cytosol)

110. 9-methyl-trans-dec-2-enoyl-ACP:NAD+ oxidoreductase (A-specific) (rxn05441_c), EC 1.3.1.0
   NADH + H+ + 9-methyl-trans-dec-2-enoyl-ACP => NAD + 9-methyl-decanoyl-ACP  (cytosol)
   Genes: 1590_._202_._peg_._2847

111. 9-methyl-decanoyl-ACP:malonyl-[acyl-carrier-protein] C-acyltransferase (decarboxylating) (rxn05396_c), EC 2.3.1.0
   Malonyl-acyl-carrierprotein- + 9-methyl-decanoyl-ACP => CO2 + ACP + 11-methyl-3-oxo-dodecanoyl-ACP  (cytosol)
   Genes: (1590_._202_._peg_._2857 or 1590_._202_._peg_._541) and 1590_._202_._peg_._2853

112. 11-methyl-3-oxo-dodecanoyl-ACP:NADP+ oxidoreductase (rxn05397_c), EC 1.1.1.0
   NADPH + H+ + 11-methyl-3-oxo-dodecanoyl-ACP => NADP + 11-methyl-3-hydroxy-dodecanoyl-ACP  (cytosol)

113. 11-methyl-3-hydroxy-dodecanoyl-ACP hydro-lyase (rxn05398_c), EC 4.2.1.0
   11-methyl-3-hydroxy-dodecanoyl-ACP => H2O + 11-methyl-trans-dodec-2-enoyl-ACP  (cytosol)

114. 11-methyl-trans-dodec-2-enoyl-ACP:NAD+ oxidoreductase (A-specific) (rxn05442_c), EC 1.3.1.0
   NADH + H+ + 11-methyl-trans-dodec-2-enoyl-ACP => NAD + 11-methyl-dodecanoyl-ACP  (cytosol)
   Genes: 1590_._202_._peg_._2847

115. 11-methyl-dodecanoyl-ACP:malonyl-[acyl-carrier-protein] C-acyltransferase (decarboxylating) (rxn05400_c), EC 2.3.1.0
   Malonyl-acyl-carrierprotein- + 11-methyl-dodecanoyl-ACP => CO2 + ACP + 13-methyl-3-oxo-tetra-decanoyl-ACP  (cytosol)
   Genes: (1590_._202_._peg_._2857 or 1590_._202_._peg_._541) and 1590_._202_._peg_._2853

116. 13-methyl-3-oxo-tetra-decanoyl-ACP:NADP+ oxidoreductase (rxn05401_c), EC 1.1.1.0
   NADPH + H+ + 13-methyl-3-oxo-tetra-decanoyl-ACP => NADP + 13-methyl-3-hydroxy-tetra-decanoyl-ACP  (cytosol)

117. 13-methyl-3-hydroxy-tetra-decanoyl-ACP hydro-lyase (rxn05402_c), EC 4.2.1.0
   13-methyl-3-hydroxy-tetra-decanoyl-ACP => H2O + 13-methyl-trans-tetra-dec-2-enoyl-ACP  (cytosol)

118. 13-methyl-trans-tetra-dec-2-enoyl-ACP:NAD+ oxidoreductase (A-specific) (rxn05443_c), EC 1.3.1.0
   NADH + H+ + 13-methyl-trans-tetra-dec-2-enoyl-ACP => NAD + 13-methyl-tetra-decanoyl-ACP  (cytosol)
   Genes: 1590_._202_._peg_._2847

119. 13-methyl-tetra-decanoyl-ACP:malonyl-[acyl-carrier-protein] C-acyltransferase (decarboxylating) (rxn05404_c), EC 2.3.1.0
   Malonyl-acyl-carrierprotein- + 13-methyl-tetra-decanoyl-ACP => CO2 + ACP + 15-methyl-3-oxo-hexa-decanoyl-ACP  (cytosol)
   Genes: (1590_._202_._peg_._2857 or 1590_._202_._peg_._541) and 1590_._202_._peg_._2853

120. 15-methyl-3-oxo-hexa-decanoyl-ACP:NADP+ oxidoreductase (rxn05405_c), EC 1.1.1.0
   NADPH + H+ + 15-methyl-3-oxo-hexa-decanoyl-ACP => NADP + 15-methyl-3-hydroxy-hexa-decanoyl-ACP  (cytosol)

121. 15-methyl-3-hydroxy-hexa-decanoyl-ACP hydro-lyase (rxn05406_c), EC 4.2.1.0
   15-methyl-3-hydroxy-hexa-decanoyl-ACP => H2O + 15-methyl-trans-hexa-dec-2-enoyl-ACP  (cytosol)

122. 15-methyl-trans-hexa-dec-2-enoyl-ACP:NAD+ oxidoreductase (A-specific) (rxn05444_c), EC 1.3.1.0
   NADH + H+ + 15-methyl-trans-hexa-dec-2-enoyl-ACP => NAD + 15-methyl-hexa-decanoyl-ACP  (cytosol)
   Genes: 1590_._202_._peg_._2847

123. 4-methyl-3-oxo-hexanoyl-ACP:NADP+ oxidoreductase (rxn05360_c), EC 1.1.1.0
   NADPH + H+ + 4-methyl-3-oxo-hexanoyl-ACP => NADP + 4-methyl-3-hydroxy-hexanoyl-ACP  (cytosol)

124. 4-methyl-3-hydroxy-hexanoyl-ACP hydro-lyase (rxn05361_c), EC 4.2.1.0
   4-methyl-3-hydroxy-hexanoyl-ACP => H2O + 4-methyl-trans-hex-2-enoyl-ACP  (cytosol)

125. 4-methyl-trans-hex-2-enoyl-ACP:NAD+ oxidoreductase (A-specific) (rxn05433_c), EC 1.3.1.0
   NADH + H+ + 4-methyl-trans-hex-2-enoyl-ACP => NAD + 4-methyl-hexanoyl-ACP  (cytosol)
   Genes: 1590_._202_._peg_._2847

126. 4-methyl-hexanoyl-ACP:malonyl-[acyl-carrier-protein] C-acyltransferase (decarboxylating) (rxn05363_c), EC 2.3.1.0
   Malonyl-acyl-carrierprotein- + 4-methyl-hexanoyl-ACP => CO2 + ACP + 6-methyl-3-oxo-octanoyl-ACP  (cytosol)
   Genes: (1590_._202_._peg_._2857 or 1590_._202_._peg_._541) and 1590_._202_._peg_._2853

127. 6-methyl-3-oxo-octanoyl-ACP:NADP+ oxidoreductase (rxn05364_c), EC 1.1.1.0
   NADPH + H+ + 6-methyl-3-oxo-octanoyl-ACP => NADP + 6-methyl-3-hydroxy-octanoyl-ACP  (cytosol)

128. 6-methyl-3-hydroxy-octanoyl-ACP hydro-lyase (rxn05365_c), EC 4.2.1.0
   6-methyl-3-hydroxy-octanoyl-ACP => H2O + 6-methyl-trans-oct-2-enoyl-ACP  (cytosol)

129. 6-methyl-trans-oct-2-enoyl-ACP:NAD+ oxidoreductase (A-specific) (rxn05434_c), EC 1.3.1.0
   NADH + H+ + 6-methyl-trans-oct-2-enoyl-ACP => NAD + 6-methyl-octanoyl-ACP  (cytosol)
   Genes: 1590_._202_._peg_._2847

130. 6-methyl-octanoyl-ACP:malonyl-[acyl-carrier-protein] C-acyltransferase (decarboxylating) (rxn05367_c), EC 2.3.1.0
   Malonyl-acyl-carrierprotein- + 6-methyl-octanoyl-ACP => CO2 + ACP + 8-methyl-3-oxo-decanoyl-ACP  (cytosol)
   Genes: (1590_._202_._peg_._2857 or 1590_._202_._peg_._541) and 1590_._202_._peg_._2853

131. 8-methyl-3-oxo-decanoyl-ACP:NADP+ oxidoreductase (rxn05368_c), EC 1.1.1.0
   NADPH + H+ + 8-methyl-3-oxo-decanoyl-ACP => NADP + 8-methyl-3-hydroxy-decanoyl-ACP  (cytosol)

132. 8-methyl-3-hydroxy-decanoyl-ACP hydro-lyase (rxn05369_c), EC 4.2.1.0
   8-methyl-3-hydroxy-decanoyl-ACP => H2O + 8-methyl-trans-dec-2-enoyl-ACP  (cytosol)

133. 8-methyl-trans-dec-2-enoyl-ACP:NAD+ oxidoreductase (A-specific) (rxn05435_c), EC 1.3.1.0
   NADH + H+ + 8-methyl-trans-dec-2-enoyl-ACP => NAD + 8-methyl-decanoyl-ACP  (cytosol)
   Genes: 1590_._202_._peg_._2847

134. 8-methyl-decanoyl-ACP:malonyl-[acyl-carrier-protein] C-acyltransferase (decarboxylating) (rxn05371_c), EC 2.3.1.0
   Malonyl-acyl-carrierprotein- + 8-methyl-decanoyl-ACP => CO2 + ACP + 10-methyl-3-oxo-dodecanoyl-ACP  (cytosol)
   Genes: (1590_._202_._peg_._2857 or 1590_._202_._peg_._541) and 1590_._202_._peg_._2853

135. 10-methyl-3-oxo-dodecanoyl-ACP:NADP+ oxidoreductase (rxn05372_c), EC 1.1.1.0
   NADPH + H+ + 10-methyl-3-oxo-dodecanoyl-ACP => NADP + 10-methyl-3-hydroxy-dodecanoyl-ACP  (cytosol)

136. 10-methyl-3-hydroxy-dodecanoyl-ACP hydro-lyase (rxn05373_c), EC 4.2.1.0
   10-methyl-3-hydroxy-dodecanoyl-ACP => H2O + 10-methyl-trans-dodec-2-enoyl-ACP  (cytosol)

137. 10-methyl-trans-dodec-2-enoyl-ACP:NAD+ oxidoreductase (A-specific) (rxn05436_c), EC 1.3.1.0
   NADH + H+ + 10-methyl-trans-dodec-2-enoyl-ACP => NAD + 10-methyl-dodecanoyl-ACP  (cytosol)
   Genes: 1590_._202_._peg_._2847

138. 10-methyl-dodecanoyl-ACP:malonyl-[acyl-carrier-protein] C-acyltransferase (decarboxylating) (rxn05375_c), EC 2.3.1.0
   Malonyl-acyl-carrierprotein- + 10-methyl-dodecanoyl-ACP => CO2 + ACP + 12-methyl-3-oxo-tetra-decanoyl-ACP  (cytosol)
   Genes: (1590_._202_._peg_._2857 or 1590_._202_._peg_._541) and 1590_._202_._peg_._2853

139. 12-methyl-3-oxo-tetra-decanoyl-ACP:NADP+ oxidoreductase (rxn05376_c), EC 1.1.1.0
   NADPH + H+ + 12-methyl-3-oxo-tetra-decanoyl-ACP => NADP + 12-methyl-3-hydroxy-tetra-decanoyl-ACP  (cytosol)

140. 12-methyl-3-hydroxy-tetra-decanoyl-ACP hydro-lyase (rxn05377_c), EC 4.2.1.0
   12-methyl-3-hydroxy-tetra-decanoyl-ACP => H2O + 12-methyl-trans-tetra-dec-2-enoyl-ACP  (cytosol)

141. 12-methyl-trans-tetra-dec-2-enoyl-ACP:NAD+ oxidoreductase (A-specific) (rxn05437_c), EC 1.3.1.0
   NADH + H+ + 12-methyl-trans-tetra-dec-2-enoyl-ACP => NAD + 12-methyl-tetra-decanoyl-ACP  (cytosol)
   Genes: 1590_._202_._peg_._2847

142. 12-methyl-tetra-decanoyl-ACP:malonyl-[acyl-carrier-protein] C-acyltransferase (decarboxylating) (rxn05379_c), EC 2.3.1.0
   Malonyl-acyl-carrierprotein- + 12-methyl-tetra-decanoyl-ACP => CO2 + ACP + 14-methyl-3-oxo-hexa-decanoyl-ACP  (cytosol)
   Genes: (1590_._202_._peg_._2857 or 1590_._202_._peg_._541) and 1590_._202_._peg_._2853